Cardiolipin Biosynthesis CL(i-14:0/a-15:0/i-19:0/i-24:0)[rac] (SMP0418319)

Organism: Mus musculus
Category: Metabolite Pathway / Metabolic

Description:
Cardiolipin (CL) is an important component of the inner mitochondrial membrane where it constitutes about 20% of the total lipid composition. It is essential for the optimal function of numerous enzymes that are involved in mitochondrial energy metabolism (Wikipedia). Cardiolipin biosynthesis occurs mainly in the mitochondria, but there also exists an alternative synthesis route for CDP-diacylglycerol that takes place in the endoplasmic reticulum. This second route may supplement this pathway. All membrane-localized enzymes are coloured dark green in the image. First, dihydroxyacetone phosphate (or glycerone phosphate) from glycolysis is used by the cytosolic enzyme glycerol-3-phosphate dehydrogenase [NAD(+)] to synthesize sn-glycerol 3-phosphate. Second, the mitochondrial outer membrane enzyme glycerol-3-phosphate acyltransferase esterifies an acyl-group to the sn-1 position of sn-glycerol 3-phosphate to form 1-acyl-sn-glycerol 3-phosphate (lysophosphatidic acid or LPA). Third, the enzyme 1-acyl-sn-glycerol-3-phosphate acyltransferase converts LPA into phosphatidic acid (PA or 1,2-diacyl-sn-glycerol 3-phosphate) by esterifying an acyl-group to the sn-2 position of the glycerol backbone. PA is then transferred to the inner mitochondrial membrane to continue cardiolipin synthesis. Fourth, magnesium-dependent phosphatidate cytidylyltransferase catalyzes the conversion of PA into CDP-diacylglycerol. Fifth, CDP-diacylglycerol--glycerol-3-phosphate 3-phosphatidyltransferase synthesizes phosphatidylglycerophosphate (PGP). Sixth, phosphatidylglycerophosphatase and protein-tyrosine phosphatase dephosphorylates PGP to form phosphatidylglycerol (PG). Last, cardiolipin synthase catalyzes the synthesis of cardiolipin by transferring a phosphatidyl group from a second CDP-diacylglycerol to PG. It requires a divalent metal cation cofactor.

Proteins:
Glycerol-3-phosphate dehydrogenase [NAD(+)], cytoplasmic (Gpd1, P13707); Glycerol-3-phosphate dehydrogenase [NAD(+)], cytoplasmic (Gpd1, Q5DTS5); 1-Acyl-sn-glycerol-3-phosphate acyltransferase epsilon (Agpat5, Q9D1E8); 1-acyl-sn-glycerol-3-phosphate acyltransferase epsilon (Agpat5, Q8CGN6); Phosphatidate cytidylyltransferase 2 (Cds2, Q99L43); Phosphatidate cytidylyltransferase 2 (Cds2, Q6NSU1); CDP-diacylglycerol--glycerol-3-phosphate 3-phosphatidyltransferase, mitochondrial (Pgs1, Q8BHF7); CDP-diacylglycerol--glycerol-3-phosphate 3-phosphatidyltransferase, mitochondrial (Pgs1, Q8R4R7); Phosphatidylglycerophosphatase and protein-tyrosine phosphatase 1 (Ptpmt1, Q66GT5); Phosphatidylglycerophosphatase and protein-tyrosine phosphatase 1 (Ptpmt1, Q9D622); Glycerol-3-phosphate acyltransferase; Cardiolipin synthase

Genes in the diagram:
Gpam, Crls1

Metabolites:
Anteisopentadecanoyl-CoA; CDP-DG(i-14:0/a-15:0); CDP-DG(i-19:0/i-24:0); Coenzyme A; Cytidine monophosphate; Cytidine triphosphate; Dihydroxyacetone phosphate; Glycerol 3-phosphate; Hydrogen Ion; Isotetradecanoyl-CoA; LysoPA(i-14:0/0:0); NAD; NADH; PA(i-14:0/a-15:0); PG(16:0/16:0); PGP(i-14:0/a-15:0); Phosphate; Pyrophosphate; Water

Reactions among these elements:
1. Dihydroxyacetone phosphate + NADH => Glycerol 3-phosphate + NAD; catalyst: Glycerol-3-phosphate dehydrogenase [NAD(+)], cytoplasmic (Gpd1)
2. Isotetradecanoyl-CoA + Glycerol 3-phosphate => Coenzyme A + LysoPA(i-14:0/0:0); catalyst: Glycerol-3-phosphate acyltransferase
3. LysoPA(i-14:0/0:0) + Anteisopentadecanoyl-CoA => PA(i-14:0/a-15:0) + Coenzyme A; catalyst: 1-Acyl-sn-glycerol-3-phosphate acyltransferase epsilon
4. Cytidine triphosphate + PA(i-14:0/a-15:0) => Pyrophosphate + CDP-DG(i-14:0/a-15:0); catalyst: Phosphatidate cytidylyltransferase 2
5. CDP-DG(i-14:0/a-15:0) + Glycerol 3-phosphate => PGP(i-14:0/a-15:0) + Cytidine monophosphate; catalyst: CDP-diacylglycerol--glycerol-3-phosphate 3-phosphatidyltransferase, mitochondrial

References:
PMID 3027100, PMID 3755721, PMID 3015943, PMID 1721057, PMID 16682971, PMID 16141072